Ylipolytica (BioSystemsUM/merlinv4_paper): Porphyrin and Chlorophyll Metabolism
Organism: Yarrowia lipolytica CLIB122
9 reactions and 9 genes.

- H + Succinyl_CoA + Glycine -> 5 Amino 4 oxopentanoate + Coenzyme_A + CO2 in the mitochondrion. 5 aminolevulinate synthase (EC 2.3.1.37), encoded by YALI0C06083g.
- 2 5 Amino 4 oxopentanoate -> 2 H2O + H + Porphobilinogen in the cytoplasm. porphobilinogen synthase (EC 4.2.1.24), encoded by YALI0F20790g.
- H2O + 4 Porphobilinogen -> 4 Ammonium + Hydroxymethylbilane in the cytoplasm. hydroxymethylbilane synthase (EC 2.5.1.61, 4.3.1.8), encoded by YALI0F26609g.
- Hydroxymethylbilane -> H2O + Uroporphyrinogen_III in the cytoplasm. uroporphyrinogen III synthase (EC 4.2.1.75), encoded by YALI0F09449g.
- 2 S Adenosyl L methionine + Uroporphyrinogen_III -> H + 2 S Adenosyl L homocysteine + dihydrosirohydrochlorin in the cytoplasm. uroporphyrinogen methyltransferase (EC 2.1.1.107), encoded by YALI0A01133g.
- 4 H + Uroporphyrinogen_III -> 4 CO2 + Coproporphyrinogen_III in the cytoplasm. uroporphyrinogen decarboxylase uroporphyrinogen III (EC 4.1.1.37), encoded by YALI0C01716g.
- 2 H + O2 + Coproporphyrinogen_III -> 2 H2O + 2 CO2 + Protoporphyrinogen_IX in the cytoplasm. coproporphyrinogen oxidase O2 required (EC 1.3.3.3), encoded by YALI0E29975g.
- 3 O2 + 2 Protoporphyrinogen_IX -> 6 H2O + 2 Protoporphyrin in the mitochondrion. protoporphyrinogen oxidase mitochondrial (EC 1.3.3.4), encoded by YALI0D23331g.
- Fe2 + Protoporphyrin -> 2 H + Protoheme in the mitochondrion. Ferrochelatase mitochondrial (EC 4.99.1.1), encoded by YALI0F19470g.